Phenylalanine metabolism in Fusobacterium varium ATCC 27725
Subsystem of 469618.10 (emmamglass/Bacterial_Pathogens_GENRE_Database), a genome-scale metabolic model of Fusobacterium varium ATCC 27725. It holds 9 reactions and 28 genes.
The model file names no subsystems; reactions are grouped by the subsystem or pathway that their identifiers have in BiGG, VMH, KEGG or MetaCyc, so a group may be only a fragment of its pathway.
The model names genes by KEGG entries, such as mdv:C5Q96_00430. These are probably homologs, not this organism's own genes.

- Phenylpyruvate + L-Glutamate <=> L-Phenylalanine + 2-Oxoglutarate in the cytosol. Phenylalanine Transaminase (EC 2.6.1.1, 2.6.1.5, 2.6.1.57), encoded by mdv:C5Q96_00430 or fva:FV113G1_13880 or fva:FV113G1_10970 or eat:EAT1b_3021.
- Hippurate + H2O <=> Benzoate + Glycine in the cytosol. N-Benzoylglycine amidohydrolase (EC 3.5.1.32), encoded by lih:L63ED372_00702 or dts:BI380_06070 or pkc:PKB_3307 or nen:NCHU2750_35540 or rhf:EUB48_13710 or ngg:RG540_CH38170 or hee:hmeg3_03890 or aak:AA2016_6286 or bapi:BBC0122_000750 or alf:CFBP5473_01415 or thd:BHV28_04560 or ngl:RG1141_PA11540 or pke:DLD99_12650 or lap:ACP90_08685.
- (3S)-3-Hydroxyadipyl-CoA + NAD <=> 3-Oxoadipyl-CoA + NADH + H+ in the cytosol. 3-Hydroxyadipyl-Coa Dehydrogenase (EC 1.1.1.157, 1.1.1.35), encoded by fva:FV113G1_11870 or fva:FV113G1_31100.
- NAD + CoA + Acetaldehyde <=> NADH + Acetyl-CoA + H+ in the cytosol. Acetaldehyde Dehydrogenase (Acetylating) (EC 1.2.1.10), encoded by cno:NT01CX_0488.
- 2-Phenylacetamide + H2O + H+ <=> NH3 + PACT in the cytosol. 2-phenylacetamide amidohydrolase (EC 3.5.1.4), encoded by ful:C4N20_07140 or lagg:B0E33_10030.
- PACT + ATP + CoA => Phenylacetyl-CoA + PPi + AMP + 2 H+ in the cytosol. Phenylacetate-Coa Ligase (EC 6.2.1.30), encoded by dwd:DSCW_47150 or dov:DSCO28_35770 or dba:Dbac_1405.
- (E)-Cinnamate + NADH + O2 + H+ => cis-3-(3-Carboxyethenyl)-3,5-cyclohexadiene-1,2-diol + NAD in the cytosol. trans-Cinnamate,NADH:oxygen oxidoreductase (2,3-hydroxylating) (EC 1.14.12.19), encoded by tro:trd_A0838.
- Phenylpropanoate + NADH + O2 + H+ => cis-3-(3-carboxyethyl)-3,5-cyclohexadiene-1,2-diol + NAD in the cytosol. 3-phenylpropanoate,NADH:oxygen oxidoreductase (2,3-hydroxylating) (EC 1.14.12.19), encoded by tro:trd_A0838.
- Caffeoyl-CoA + S-Adenosyl-L-methionine <=> Feruloyl-CoA + S-Adenosyl-homocysteine + H+ in the cytosol. Caffeoyl-CoA O-methyltransferase (EC 2.1.1.104), encoded by fnu:FN0314.